A KEGG organism pathway
Organism: Bordetella bronchiseptica MO149 (Prokaryotes > Bacteria > Betaproteobacteria > Bordetella)
Genes are placed on KEGG's reference pathway by orthology. The organism may not use every step.

Genes:
- BN115_4138: putative outer membrane protein [K12340]
- cyaE (BN115_0313): cyclolysin secretion protein [K12340]
- cyaD (BN115_0312): cyclolysin secretion protein [K11003]
- bscF (BN115_1569): putative type III secretion protein [K03221]
- bscO (BN115_1589): putative type III secretion protein [K04056]
- BN115_1574: conserved hypothetical protein [K04059]
- bscC (BN115_1597): putative type III secretion protein [K03219]
- bopN (BN115_1576): putative outer protein N [K04058]
- bscJ (BN115_1585): putative type III secretion protein [K03222]
- bscR (BN115_1592): putative type III secretion protein [K03226]
- bscS (BN115_1593): putative type III secretion protein [K03227]
- bscT (BN115_1594): putative type III secretion protein [K03228]
- bscU (BN115_1595): putative type III secretion protein [K03229]
- bcrD (BN115_1572): putative type III secretion pore protein [K03230]
- bscN (BN115_1588): putative ATP synthase in type III secretion system [K03224; EC 7.4.2.8]
- bscQ (BN115_1591): putative type III secretion protein [K03225]
- bscL (BN115_1587): putative type III secretion protein [K03223]
- BN115_0753: putative type II secretion system protein [K02453]
- BN115_0750: putative type II secretion system protein [K02454; EC 7.4.2.8]
- secD (BN115_1318): protein-export membrane protein [K03072]
- secF (BN115_1317): protein-export membrane protein [K03074]
- secE (BN115_0008): preprotein translocase SecE subunit [K03073]
- secG (BN115_3547): protein-export membrane protein [K03075]
- secY (BN115_0049): preprotein translocase SecY subunit [K03076]
- BN115_1319: putative secreted protein [K03210]
- BN115_4649: probable inner-membrane protein [K03217]
- secA (BN115_3871): preprotein translocase secA subunit [K03070; EC 7.4.2.8]
- ftsY (BN115_0902): cell division protein [K03110]
- secB (BN115_0280): protein-export protein [K03071]
- ffh (BN115_0481): signal recognition particle protein [K03106; EC 3.6.5.4]
- tatE (BN115_4532): Sec-independent protein translocase protein [K03116]
- tatB (BN115_4533): Sec-independent protein translocase protein [K03117]
- tatC (BN115_4534): putative Sec-independent protein translocase protein [K03118]
- vrgS (BN115_0762): conserved hypothetical protein [K11904]
- BN115_0771: conserved hypothetical protein [K11903]
- BN115_0782: putative lipoprotein [K11906]
- BN115_0785: putative membrane protein [K11891]
- BN115_0784: putative outer membrane protein [K11892]
- BN115_0779: putative ATPase with chaperone activity [K11907]

Compounds on the reference map, across all species:
ATP

This pathway is Bacterial secretion system - Bordetella bronchiseptica MO149.
KEGG pathway bbm03070
Class: Environmental Information Processing > Membrane transport

Gram-negative bacteria secrete a wide range of proteins whose functions include biogenesis of organelles, such as pilli and flagella, nutrient acquisition, virulence, and efflux of drugs and other toxins. Six distinct secretion systems have been shown to mediate protein export through the inner and outer membranes of Gram-negative bacteria. These pathways are highly conserved throughout the Gram-negative bacterial species. In Gram-positive bacteria, secreted proteins are commonly translocated across the single membrane by the Sec pathway or the two-arginine (Tat) pathway.
